TBepimetabat4163Balanced (celawson87/reverseEcology): Reactions with no subsystem
Organism: an organism or community that the file does not name
5 reactions and 7 genes.

- ATP + UDP-N-acetylmuramoyl-L-alanyl-D-gamma-glutamyl-meso-2-6-diaminopimelate + Ala-Ala => H+ + Phosphate + ADP + UDP-N-acetylmuramoyl-L-alanyl-D-glutamyl-6-carboxy-L-lysyl-D-alanyl- D-alanine in the cytoplasm. UDP-N-acetylmuramoyl-L-alanyl-D-glutamyl-meso-2,6- (EC 6.3.2.10, 6.3.2.15), encoded by kb|g.236066.CDS.138.
- H2O [cytoplasm] + ATP [cytoplasm] + Spermidine [extracellular] => H+ [cytoplasm] + Phosphate [cytoplasm] + ADP [cytoplasm] + Spermidine [cytoplasm]. Spermidine-ABC transport (EC 3.6.3.31), encoded by unknown gene and kb|g.236066.CDS.201 and unknown gene and kb|g.236066.CDS.200 and kb|g.236066.CDS.198 and unknown genes.
- H+ + L-Glutamate => CO2 + GABA in the cytoplasm. L-Glutamate 1-carboxy-lyase (EC 4.1.1.15, 4.1.1.19), encoded by kb|g.236066.CDS.1197.
- H+ [extracellular] + Cytosine [extracellular] <=> H+ [cytoplasm] + Cytosine [cytoplasm]. cytosine transport in via proton symport, encoded by kb|g.236066.CDS.498 or kb|g.236066.CDS.744.
- H2O [cytoplasm] + ATP [cytoplasm] + Putrescine [extracellular] => H+ [cytoplasm] + Phosphate [cytoplasm] + ADP [cytoplasm] + Putrescine [cytoplasm]. Putrescine-ABC transport (EC 3.6.3.31), encoded by unknown gene and kb|g.236066.CDS.201 and unknown gene and kb|g.236066.CDS.200 and kb|g.236066.CDS.198 and unknown genes.